Exchange and demand reactions in an organism or community that the file does not name
Subsystem of Bosea (asaldivar93/cobra), a genome-scale metabolic model of an organism or community that the file does not name. It holds 108 reactions.

Boundary reactions, periplasm, both ways: H2O; CPD-17931.

Boundary reactions, cytosol, both ways: H2O; Acyl carrier protein; 5 Methyltetrahydropteroyltri L glutamate; Tetrahydropteroyltri L glutamate; Guanine34-in-tRNAs; S-Adenosyl-4-methylthio-2-oxobutanoate; Hpr-pi-phospho-L-histidines; Unsulfurated-Sulfur-Acceptors; a; LysW-C-Terminal-L-Glutamate; Cysteine-Desulfurase-L-cysteine; D-alanine-carrier-protein; Oxidized thioredoxin; Sulfur-Carrier-Proteins-ThiI; Thi-S.

Boundary reactions, periplasm, leaves the system: Sodium; Acyl carrier protein; Di trans poly cis Undecaprenyl diphosphate.

Boundary reactions, cytosol, leaves the system: Thymidine 5'-(trihydrogen diphosphate), P'-(6-deoxy-beta-L-mannopyranosyl) ester; Formamide; entidad molecular; 2-Acetamido-2-deoxy-D-glucose; 2,4,5,6-pyrimidinetetrol; Ethanolamine; Alcohol; (2R)-(-)-2-hydroxypropylamine; Inorganic triphosphate; Cysteine-Desulfurase-L-cysteine; Glycolaldehyde; Hydrogen peroxide; Hpr-Histidine; Diphosphate; Phosphate; Nicotinamide adenine dinucleotide; Nicotinamide adenine dinucleotide phosphate; (+)-dethiobiotin.

Boundary reactions, extracellular, leaves the system: L-ALPHA-ALANINE; ARG; ASN; L-ASPARTATE; CYS; GLT; GLN; HIS; GLY; ILE; LEU; LYS; PHE; PRO; SER; THR; TRP; TYR; VAL; RIBOSE-5P; FRUCTOSE-16-DIPHOSPHATE; FRUCTOSE-6P; GAP; CPD-2961; 2-KETO-3-DEOXY-6-P-GLUCONATE; G3P; PHOSPHO-ENOL-PYRUVATE; PYRUVATE; ACETYL-COA; SUC; MAL; FUM; CIT; GLYCERATE; PPI; THIAMINE-PYROPHOSPHATE; RIBOFLAVIN; ADENOSYLCOBALAMIN; Ubiquinols; CO-A; FMN; 10-FORMYL-THF; FAD; GLUTATHIONE; 2-OCTAPRENYLPHENOL; METHYLENE-THF; PYRIDOXAL_PHOSPHATE; S-ADENOSYLMETHIONINE; THF; Menaquinols; PROTOHEME; GDP-MANNOSE; Glycogens; SUCROSE; NITROGEN-MOLECULE; HYDROGEN-MOLECULE; ETOH; PROPIONATE; PROPANE-1-2-DIOL; CPD-10353; BUTANEDIOL; BUTANOL; ACETONE; FORMATE; CARBON-DIOXIDE; ACET; BUTYRIC_ACID; CARBON-MONOXIDE; PUTRESCINE; Poly-Hydroxybutyrate.